AGORA 1.03 Actinomyces georgiae DSM 6843: Pyrimidine catabolism
Organism: Actinomyces georgiae DSM 6843
11 reactions and 6 genes.

1. dCTP aminohydrolase (dUMP-forming)
   dCTP + 2 H2O -> dUMP + Ammonium + Diphosphate  (cytosol)
   Genes: g.207006.CDS.2003

2. 5-Nucleotidase (dUMP), EC 3.1.3.5, 3.1.3.89
   dUMP + H2O -> Deoxyuridine + phosphate  (cytosol)
   Genes: g.207006.CDS.383 or g.207006.CDS.1978

3. Dihydropyrimidinase (5, 6-Dihydrouracil), EC 3.5.2.2
   5,6-dihydrouracil + H2O -> N-carbamoyl-beta-alaninate + H+  (cytosol)
   Genes: g.207006.CDS.232

4. Dihydropyrimidinase (Dihydrothymine), EC 3.5.2.2
   5,6-dihydrothymine + H2O -> 3-Ureidoisobutyrate + H+  (cytosol)
   Genes: g.207006.CDS.232

5. 5-Nucleotidase (UMP), EC 3.1.3.5
   H2O + UMP -> phosphate + Uridine  (cytosol)
   Genes: g.207006.CDS.1978 or g.207006.CDS.383

6. 5-Nucleotidase (dCMP), EC 3.1.3.5, 3.1.3.89
   dCMP + H2O -> Deoxycytidine + phosphate  (cytosol)
   Genes: g.207006.CDS.383 or g.207006.CDS.1978

7. Deoxycytidine Deaminase, EC 3.5.4.5
   Deoxycytidine + H2O + H+ -> Deoxyuridine + Ammonium  (cytosol)
   Genes: g.207006.CDS.2003 or g.207006.CDS.1277

8. 5-Nucleotidase (CMP), EC 3.1.3.5, 3.1.3.91
   CMP + H2O -> Cytidine + phosphate  (cytosol)
   Genes: g.207006.CDS.383 or g.207006.CDS.1978

9. Cytidine Deaminase, EC 3.5.4.5
   Cytidine + H2O + H+ -> Ammonium + Uridine  (cytosol)
   Genes: g.207006.CDS.2003 or g.207006.CDS.1277

10. 5-Nucleotidase (dTMP), EC 3.1.3.35, 3.1.3.5, 3.1.3.89
   dTMP + H2O -> phosphate + Thymidine  (cytosol)
   Genes: g.207006.CDS.1978 or g.207006.CDS.383

11. Thymidine Phosphorylase, EC 2.4.2.2, 2.4.2.4
   phosphate + Thymidine <-> 2-Deoxy-D-ribose 1-phosphate + Thymine  (cytosol)
   Genes: g.207006.CDS.1946

Genes: g.207006.CDS.2003, g.207006.CDS.1277, g.207006.CDS.232, g.207006.CDS.383, g.207006.CDS.1978, g.207006.CDS.1946